# De Novo Triacylglycerol Biosynthesis TG(a-21:0/10:0/10:0) (SMP0037865, PW038768)

Organism: Homo sapiens
Category: Metabolic

## Reactions
1. NADH + Dihydroxyacetone phosphate + Hydrogen Ion => NAD + Glycerol 3-phosphate; enzyme: Glycerol-3-phosphate dehydrogenase [NAD(+)], cytoplasmic (GPD1)
2. Anteisoheneicosanoyl-CoA + Glycerol 3-phosphate => Coenzyme A + LPA(a-21:0/0:0); enzyme: Glycerol-3-phosphate acyltransferase 1, mitochondrial (GPAM)
3. LPA(a-21:0/0:0) + Decanoyl-CoA => Coenzyme A + PA(a-21:0/10:0); enzyme: 1-acyl-sn-glycerol-3-phosphate acyltransferase alpha (AGPAT1)
4. Water + PA(a-21:0/10:0) => DG(a-21:0/10:0/0:0) + Phosphate; enzyme: Phosphatidate phosphatase LPIN1 (LPIN1)
5. DG(a-21:0/10:0/0:0) + Decanoyl-CoA => Coenzyme A + TG(a-21:0/10:0/10:0); enzyme: Diacylglycerol O-acyltransferase 1 (DGAT1)

## Linked pathways
Glycolysis via Dihydroxyacetone phosphate

## Proteins
Glycerol-3-phosphate acyltransferase 1, mitochondrial (GPAM, Q9HCL2); Glycerol-3-phosphate dehydrogenase [NAD(+)], cytoplasmic (GPD1, P21695); 1-acyl-sn-glycerol-3-phosphate acyltransferase alpha (AGPAT1, Q99943); Diacylglycerol O-acyltransferase 1 (DGAT1, O75907); Phosphatidate phosphatase LPIN1 (LPIN1, Q14693)

## Metabolites
Anteisoheneicosanoyl-CoA; Coenzyme A; DG(a-21:0/10:0/0:0); Decanoyl-CoA; Dihydroxyacetone phosphate; Glycerol 3-phosphate; Hydrogen Ion; LPA(a-21:0/0:0); NAD; NADH; PA(a-21:0/10:0); Phosphate; TG(a-21:0/10:0/10:0); Water

## Description
A triglyceride (TG, triacylglycerol, TAG, or triacylglyceride) is an ester derived from glycerol and three fatty acids. Triglycerides are the main constituents of body fat in humans and other animals, as well as vegetable fat. They are also present in the blood to enable the bidirectional transference of adipose fat and blood glucose from the liver, and are a major component of human skin oils. (Wikipedia) De novo biosynthesis of triglycerides is also known as the phosphatidic acid pathway, and it is mainly associated with the liver and adipose tissue. All membrane-localized enzymes are coloured dark green in the image. First, dihydroxyacetone phosphate (or glycerone phosphate) from glycolysis is used by the cytosolic enzyme glycerol-3-phosphate dehydrogenase [NAD(+)] to synthesize sn-glycerol 3-phosphate. Second, the mitochondrial outer membrane enzyme glycerol-3-phosphate acyltransferase esterifies an acyl-group to the sn-1 position of sn-glycerol 3-phosphate to form 1-acyl-sn-glycerol 3-phosphate (lysophosphatidic acid or LPA). The next three steps are localized to the endoplasmic reticulum membrane. The enzyme 1-acyl-sn-glycerol-3-phosphate acyltransferase converts LPA into phosphatidic acid (1,2-diacyl-sn-glycerol 3-phosphate) by esterifying an acyl-group to the sn-2 position of the glycerol backbone. Next, magnesium-dependent phosphatidate phosphatase catalyzes the conversion of phosphatidic acid into diacylglycerol. Last, the enzyme diacylglycerol O-acyltransferase synthesizes triacylglycerol from diacylglycerol and a fatty acyl-CoA.

## References
PMID 18238778, PMID 21873652, PMID 16214399, PMID 8944226, PMID 24549054, PMID 7772607, PMID 14702039, PMID 17974005